Biotin metabolism - Amycolatopsis sp. DSM 110486
KEGG pathway amyd00780
Organism: Amycolatopsis sp. DSM 110486 (Prokaryotes > Bacteria > Actinomycetota > Amycolatopsis)
Derived from the reference map by orthology, which does not show that the pathway is active here.
Only part of this genome's gene assignments is listed here.
Class: Metabolism > Metabolism of cofactors and vitamins

Biotin (vitamin H or vitamin B7) is the essential cofactor of biotin-dependent carboxylases, such as pyruvate carboxylase and acetyl-CoA carboxylase. Mammals cannot synthesize biotin, while in bacteria, fungi, and plants it is synthesized from pimelate thioester through different pathways. In E. coli and many organisms, pimelate thioester is derived from malonyl-ACP. The pathway starts with the methylation to malonyl-ACP methyl ester, followed by the fatty acid chain elongation cycle to form pimeloyl-ACP methyl ester, which is then demethylated to form pimeloyl-ACP. Pimeloyl-ACP is converted to biotin through the final four steps in the biotin bicyclic ring assembly, which are conserved among biotin-producing organisms. In B. subtilis, biotin is derived from pimeloyl-ACP formed by oxidative cleavage of long-chain acyl-ACPs. Some bacteria synthesize biotin from pimeloyl-CoA derived from pimelate. Biotin is covalently attached to biotin-dependent carboxylase by biotin protein ligase, also known as holocarboxylase synthase in mammals, to form an active holocarboxylase. After degradation of the biotinylated carboxylase into biocytin, it is further degraded by biotinidase to release free biotin, which is recycled in holocarboxylase synthesis. Biotin is catabolized by beta-oxidation of the valeric acid side chain or oxidation of sulfur in the heterocyclic ring.

## Reactions
- 3-Ketoglutaryl-[acp] methyl ester => 3-Hydroxyglutaryl-[acp] methyl ester. 3-Ketoglutaryl-[acp] methyl ester + NADPH + H+ <=> 3-Hydroxyglutaryl-[acp] methyl ester + NADP+ (R10116, EC 1.1.1.100). Catalysed by 3-oxoacyl-[acyl-carrier protein] reductase: K1T34_00405, K1T34_04260, K1T34_08140, K1T34_16315, K1T34_25555.
- 3-Ketopimeloyl-[acp] methyl ester => 3-Hydroxypimeloyl-[acp] methyl ester. 3-Ketopimeloyl-[acp] methyl ester + NADPH + H+ <=> 3-Hydroxypimeloyl-[acp] methyl ester + NADP+ (R10120, EC 1.1.1.100). Catalysed by 3-oxoacyl-[acyl-carrier protein] reductase: K1T34_00405, K1T34_04260, K1T34_08140, K1T34_16315, K1T34_25555.
- 7,8-Diaminononanoate => Dethiobiotin. ATP + 7,8-Diaminononanoate + CO2 <=> ADP + Orthophosphate + Dethiobiotin (R03182, EC 6.3.3.3). Catalysed by dethiobiotin synthetase: bioD (K1T34_29150).
- Dethiobiotin => Biotin. Dethiobiotin + Sulfur donor + 2 S-Adenosyl-L-methionine + 2 e- + 2 H+ <=> Biotin + 2 L-Methionine + 2 5'-Deoxyadenosine (R01078, EC 2.8.1.6). Catalysed by biotin synthase: bioB (K1T34_29155).
- 8-Amino-7-(carboxyamino)nonanoate => Dethiobiotin. 8-Amino-7-(carboxyamino)nonanoate + ATP <=> Dethiobiotin + ADP + Orthophosphate (R12934, EC 6.3.3.3). Catalysed by dethiobiotin synthetase: bioD.
- Biotin => Biotinyl-5'-AMP. ATP + Biotin <=> Diphosphate + Biotinyl-5'-AMP (R01074, EC 6.3.4.15). Catalysed by BirA family transcriptional regulator, biotin operon repressor / biotin---[acetyl-CoA-carboxylase] ligase: K1T34_23355.
- Biotinyl-5'-AMP => Holo-[carboxylase]. Biotinyl-5'-AMP + Apo-[carboxylase] <=> AMP + Holo-[carboxylase] (R05145, EC 6.3.4.15). Catalysed by BirA family transcriptional regulator, biotin operon repressor / biotin---[acetyl-CoA-carboxylase] ligase: K1T34_23355.

## Modules complete in this genome
- Biotin biosynthesis, pimeloyl-ACP/CoA => biotin (M00123)
